One subsystem of Path2Models BMID000000140575, a genome-scale metabolic model of Cryptobacterium curtum (strain ATCC 700683 / DSM 15641 / 12-3): 18 reactions and 22 genes.
The model assigns no subsystems; reactions are grouped by the KEGG pathway of their KEGG reaction, so a group may be only a fragment of its pathway. Arrows are two-way because the pipeline did not curate directions.

reaction | equation | compartment | EC | gene rule | PMID
isocitrate hydro-lyase (cis-aconitate-forming) | H2O + cis-aconitate(3-) <=> isocitrate(3-) | intracellular | 4.2.1.3 | Ccur_02390 | -
citrate hydro-lyase (cis-aconitate-forming) | H2O + cis-aconitate(3-) <=> citrate | intracellular | 4.2.1.3, 4.2.1.4 | Ccur_02390 or MetaCyc_GH4Z_241_MONOMER | -
acetyl-CoA:oxaloacetate C-acetyltransferase (thioester-hydrolysing) | H2O + acetyl-CoA(4-) + oxaloacetate <=> H(+) + CoA + citrate | intracellular | 2.3.3.1, 2.3.3.3, 4.1.3.7 | Ccur_12790 or MetaCyc_GH4Z_1280_MONOMER | -
L-Glutamate:ammonia ligase (ADP-forming) | H(+) + L-glutamine zwitterion + ADP + phosphate <=> NH4(+) + ATP + L-glutamate | intracellular | 6.3.1.2 | Ccur_01740 or Ccur_08250 or MetaCyc_GH4Z_175_MONOMER or MetaCyc_GH4Z_827_MONOMER | -
glycine synthase | glycine + (6S)-5,6,7,8-tetrahydrofolate + NAD(+) <=> NADH(2-) + CO(2) + NH4(+) + (6R)-5,10-methylenetetrahydrofolate | intracellular | 1.4.4.2, 1.8.1.4, 2.1.2.10 | - | -
Formate:NAD+ oxidoreductase | formate + NAD(+) <=> NADH(2-) + CO(2) | intracellular | 1.2.1.2 | Ccur_00220 or Ccur_00920 or Ccur_11260 or Ccur_11270 or Ccur_11280 or MetaCyc_GH4Z_23_MONOMER or MetaCyc_GH4Z_93_MONOMER or MetaCyc_GH4Z_1129_MONOMER or MetaCyc_GH4Z_1131_MONOMER | -
Formate:ferricytochrome-b1 oxidoreductase | H(+) + CO(2) + ferrocytochrome b1 <=> formate + ferricytochrome b1 | intracellular | 1.2.2.1 | MetaCyc_GH4Z_23_MONOMER or MetaCyc_GH4Z_93_MONOMER or MetaCyc_GH4Z_1129_MONOMER or MetaCyc_GH4Z_1131_MONOMER | -
10-Formyltetrahydrofolate amidohydrolase | H2O + 10-formyltetrahydrofolate(2-) <=> H(+) + formate + (6S)-5,6,7,8-tetrahydrofolate | intracellular | 3.5.1.10 | - | -
5,10-Methylenetetrahydrofolate:glycine hydroxymethyltransferase | (6R)-5,10-methylenetetrahydrofolate + H2O + glycine <=> L-serine + (6S)-5,6,7,8-tetrahydrofolate | intracellular | 2.1.2.1 | Ccur_12140 or MetaCyc_GH4Z_1216_MONOMER | -
L-Serine:glyoxylate aminotransferase | L-serine + glyoxylate <=> glycine + 3-hydroxypyruvate | intracellular | 2.6.1.45 | Ccur_12140 | -
Glycolate:NAD+ oxidoreductase | H(+) + NADH(2-) + glyoxylate <=> glycolate + NAD(+) | intracellular | 1.1.1.26, 1.1.1.29, 1.1.1.79 | Ccur_10360 | -
Glycolate:oxygen 2-oxidoreductase | hydrogen peroxide + glyoxylate <=> glycolate + dioxygen | intracellular | 1.1.3.-, 1.1.3.15 | Ccur_10360 | -
2-Phosphoglycolate phosphohydrolase | H2O + 2-phosphonatoglycolate(3-) <=> glycolate + phosphate | intracellular | 3.1.3.18 | Ccur_14060 | -
glycolate:NADP+ oxidoreductase | H(+) + NADPH + glyoxylate <=> glycolate + NADP(+) | intracellular | 1.1.1.26, 1.1.1.79 | Ccur_10360 | -
glycolate:acceptor 2-oxidoreductase | AH2 + glyoxylate <=> glycolate + an oxidized electron acceptor | intracellular | 1.1.99.14 | Ccur_10360 | -
(S)-malate:NAD+ oxidoreductase | H(+) + NADH(2-) + oxaloacetate <=> NAD(+) + (S)-malate | intracellular | 1.1.1.299, 1.1.1.37, 1.1.1.38 | - | -
acetyl-CoA:glyoxylate C-acetyltransferase (thioester-hydrolysing, carboxymethyl-forming) | H2O + acetyl-CoA(4-) + glyoxylate <=> H(+) + CoA + (S)-malate | intracellular | 2.3.3.9, 4.1.3.2 | - | -
(3R)-3-Hydroxybutanoyl-CoA hydro-lyase | H2O + crotonoyl-CoA(4-) <=> (R)-3-hydroxybutanoyl-CoA(4-) | intracellular | 1.1.1.36, 4.2.1.55 | MetaCyc_GH4Z_1403_MONOMER | -

Genes: Ccur_02390, MetaCyc_GH4Z_241_MONOMER, Ccur_12790, MetaCyc_GH4Z_1280_MONOMER, Ccur_01740, Ccur_08250, MetaCyc_GH4Z_175_MONOMER, MetaCyc_GH4Z_827_MONOMER, Ccur_12140, MetaCyc_GH4Z_1216_MONOMER, Ccur_10360, Ccur_00220, Ccur_00920, Ccur_11260, Ccur_11270, Ccur_11280, MetaCyc_GH4Z_23_MONOMER, MetaCyc_GH4Z_93_MONOMER, MetaCyc_GH4Z_1129_MONOMER, MetaCyc_GH4Z_1131_MONOMER, Ccur_14060, MetaCyc_GH4Z_1403_MONOMER

Subsystem: Glyoxylate and dicarboxylate metabolism